NT5026 (franciscozorrilla/melanie_screen_GEMs): Cysteine Metabolism
Organism: an organism or community that the file does not name
14 reactions and 17 genes.
The model file names no subsystems; reactions are grouped by the subsystem or pathway that their identifiers have in BiGG, VMH, KEGG or MetaCyc, so a group may be only a fragment of its pathway.

- Cys-Gly + H2O → L-Cysteine + Glycine in the cytosol. Alanyl aminopeptidase (cys-gly) (EC 3.4.13.18), encoded by NZ_CP022464_2_1186 or NZ_CP022464_2_1677 or NZ_CP022464_2_4494.
- O-Acetyl-L-serine + Reduced thioredoxin + Thiosulfate ⇌ Acetate + L-Cysteine + H+ + Sulfite + Oxidized thioredoxin in the cytosol. Cysteine synthase  Thiosulfate (EC 2.5.1.47, 2.5.1.49, 4.2.99.8), encoded by NZ_CP022464_2_89.
- L-Cysteine + H2O → Hydrogen sulfide + Ammonium + Pyruvate in the cytosol. Cysteine Desulfhydrase (EC 4.4.1.8), encoded by NZ_CP022464_2_108.
- O-Acetyl-L-serine + Hydrogen sulfide → Acetate + L-Cysteine + H+ in the cytosol. Cysteine synthase (EC 2.5.1.65), encoded by NZ_CP022464_2_1763 or NZ_CP022464_2_89.
- L-Cysteine → L-Alanine + Sulfur in the cytosol. Cysteine desulfurase, encoded by NZ_CP022464_2_1186.
- 2-Oxoglutarate + L-Cysteine ⇌ L-Glutamate + Mercaptopyruvate in the cytosol. Cysteine transaminase (EC 2.6.1.3), encoded by NZ_CP022464_2_2155.
- O-Acetyl-L-serine + Hydrogen sulfide → Acetate + L-Cysteine in the cytosol. Cysteine synthase (EC 2.5.1.47, 2.5.1.65), encoded by NZ_CP022464_2_89.
- ATP + GTP + H2O + Sulfate → Adenosine 5'-phosphosulfate + GDP + Phosphate + Diphosphate in the cytosol. Sulfate adenyltransferase (EC 2.7.7.4), encoded by NZ_CP022464_2_2047 or NZ_CP022464_2_761.
- Adenosine 5'-phosphosulfate + ATP → ADP + H+ + 3'-Phosphoadenylyl sulfate in the cytosol. Adenylyl-sulfate kinase (EC 2.7.1.25), encoded by NZ_CP022464_2_4218.
- 3'-Phosphoadenylyl sulfate + Reduced thioredoxin → 2 H+ + Adenosine 3',5'-bisphosphate + Sulfite + Oxidized thioredoxin in the cytosol. Phosphoadenylyl-sulfate reductase (thioredoxin) (EC 1.8.4.8), encoded by NZ_CP022464_2_1427 or NZ_CP022464_2_30 or NZ_CP022464_2_623 or NZ_CP022464_2_699.
- H2O + Adenosine 3',5'-bisphosphate → AMP + Phosphate in the cytosol. 3',5'-bisphosphate nucleotidase (EC 3.1.3.7), no gene assigned.
- Acetyl-CoA + L-Serine ⇌ O-Acetyl-L-serine + CoA in the cytosol. Serine O-acetyltransferase (EC 2.3.1.30), encoded by NZ_CP022464_2_2783 or NZ_CP022464_2_593.
- O-Acetyl-L-serine + Thiosulfate → Acetate + S-Sulfo-L-cysteine in the cytosol. O-acetyl-L-serine sulfhydrylase (EC 2.5.1.47), encoded by NZ_CP022464_2_373 or NZ_CP022464_2_89.
- 2 Reduced glutathione + S-Sulfo-L-cysteine → L-Cysteine + Oxidized glutathione + H+ + Sulfite in the cytosol. S-sulfo-L-cysteine sulfite lyase, no gene assigned.